One subsystem of filtered-Reactions.tbl (DriesClose/Validation-PaRMMoSaHN), a genome-scale metabolic model of an organism or community that the file does not name: 24 reactions and 3 genes.

1. 2,5-dioxopentanoate:NADP+ 5-oxidoreductase, EC 1.2.1.3, 1.1.1.70
   H2O + NADP + 2,5-Dioxopentanoate ⇌ 2 H+ + 2-Oxoglutarate + NADPH  (cytosol)
   Genes: BPNJPA_01710 or BPNJPA_01715 or BPNJPA_14555
   KEGG R00264; MetaNetX MNXR106443

2. Acetaldehyde:NAD+ oxidoreductase, EC 1.2.1.3, 1.1.1.70
   H2O + NAD + Acetaldehyde → 2 H+ + NADH + Acetate  (cytosol)
   Genes: BPNJPA_01710 or BPNJPA_01715 or BPNJPA_14555
   KEGG R00710; MetaNetX MNXR95749

3. 3-aminopropanal:NAD+ oxidoreductase, EC 1.2.1.3, 1.1.1.70
   2 H+ + NADH + beta-Alanine ⇌ H2O + NAD + 3-Aminopropanal  (cytosol)
   Genes: BPNJPA_01710 or BPNJPA_01715 or BPNJPA_14555
   KEGG R00904; MetaNetX MNXR95748

4. D-Glyceraldehyde:NAD+ oxidoreductase, EC 1.2.1.3, 1.1.1.70
   H2O + NAD + D-Glyceraldehyde → 2 H+ + NADH + Glycerate  (cytosol)
   Genes: BPNJPA_01710 or BPNJPA_01715 or BPNJPA_14555
   KEGG R01752; MetaNetX MNXR100310

5. 4-Aminobutyraldehyde:NAD+ oxidoreductase, EC 1.2.1.3, 1.1.1.70
   H2O + NADP + 4-Aminobutanal → 2 H+ + NADPH + GABA  (cytosol)
   Genes: BPNJPA_01710 or BPNJPA_01715 or BPNJPA_14555
   KEGG R01986; MetaNetX MNXR94991

6. 4-aminobutanal:NAD+ 1-oxidoreductase, EC 1.2.1.3, 1.1.1.70
   H2O + NAD + 4-Aminobutanal → 2 H+ + NADH + GABA  (cytosol)
   Genes: BPNJPA_01710 or BPNJPA_01715 or BPNJPA_14555
   KEGG R02549; MetaNetX MNXR95191

7. Indole-3-acetaldehyde:NAD+ oxidoreductase, EC 1.2.1.3, 1.1.1.70
   H2O + NAD + Indoleacetaldehyde ⇌ 2 H+ + NADH + Indoleacetate  (cytosol)
   Genes: BPNJPA_01710 or BPNJPA_01715 or BPNJPA_14555
   KEGG R02678; MetaNetX MNXR95744

8. 2-Propyn-1-al:NAD+ oxidoreductase, EC 1.2.1.3, 1.1.1.70
   H2O + NAD + 2-Propyn-1-al ⇌ 2 H+ + NADH + Propynoate  (cytosol)
   Genes: BPNJPA_01710 or BPNJPA_01715 or BPNJPA_14555
   KEGG R02940; MetaNetX MNXR107839

9. D-Glucuronolactone:NAD+ oxidoreductase, EC 1.2.1.3, 1.1.1.70
   2 H2O + NAD + Glucurone → 3 H+ + NADH + D-Glucarate  (cytosol)
   Genes: BPNJPA_01710 or BPNJPA_01715 or BPNJPA_14555
   KEGG R02957; MetaNetX MNXR95753

10. 4-Trimethylammoniobutanal:NAD+ 1-oxidoreductase, EC 1.2.1.3, 1.1.1.70
   H2O + NAD + 4-Trimethylammoniobutanal ⇌ 2 H+ + NADH + gamma-butyrobetaine  (cytosol)
   Genes: BPNJPA_01710 or BPNJPA_01715 or BPNJPA_14555
   KEGG R03283; MetaNetX MNXR108074

11. 3,4-Dihydroxyphenylacetaldehyde:NAD+ oxidoreductase, EC 1.2.1.3, 1.1.1.70
   H2O + NAD + Protocatechuatealdehyde ⇌ 2 H+ + NADH + Homoprotocatechuate  (cytosol)
   Genes: BPNJPA_01710 or BPNJPA_01715 or BPNJPA_14555
   KEGG R03300; MetaNetX MNXR94831

12. (S)-Methylmalonate semialdehyde:NAD+ oxidoreductase, EC 1.2.1.3, 1.1.1.70
   H2O + NAD + 3-Oxo-2-methylpropanoate ⇌ 2 H+ + NADH + Methylmalonate  (cytosol)
   Genes: BPNJPA_01710 or BPNJPA_01715 or BPNJPA_14555

13. Imidazole acetaldehyde:NAD+ oxidoreductase, EC 1.2.1.3, 1.1.1.70
   H2O + NAD + Imidazole acetaldehyde ⇌ 2 H+ + NADH + 4-Imidazoleacetate  (cytosol)
   Genes: BPNJPA_01710 or BPNJPA_01715 or BPNJPA_14555
   KEGG R04065; MetaNetX MNXR95745

14. 3alpha,7alpha-Dihydroxy-5beta-cholestan-26-al:NAD+ oxidoreductase, EC 1.2.1.3, 1.1.1.70
   H2O + NAD + 3alpha,7alpha-Dihydroxy-5beta-cholestan-26-al ⇌ 2 H+ + NADH + 3alpha,7alpha-Dihydroxy-5beta-cholestanate  (cytosol)
   Genes: BPNJPA_01710 or BPNJPA_01715 or BPNJPA_14555
   KEGG R04506; MetaNetX MNXR108934

15. 3,4-Dihydroxymandelaldehyde:NAD+ oxidoreductase, EC 1.2.1.3, 1.1.1.70
   H2O + NAD + 3,4-Dihydroxymandelaldehyde ⇌ 2 H+ + NADH + Dihydroxymandelic acid  (cytosol)
   Genes: BPNJPA_01710 or BPNJPA_01715 or BPNJPA_14555
   KEGG R04882; MetaNetX MNXR109188

16. 3-Methoxy-4-hydroxyphenylglycolaldehyde:NAD+ oxidoreductase, EC 1.2.1.3, 1.1.1.70
   H2O + NAD + 3-Methoxy-4-hydroxyphenylglycolaldehyde ⇌ 2 H+ + NADH + Vanillylmandelic acid  (cytosol)
   Genes: BPNJPA_01710 or BPNJPA_01715 or BPNJPA_14555
   KEGG R04891; MetaNetX MNXR109196

17. 5-Hydroxyindoleacetaldehyde:NAD+ oxidoreductase, EC 1.2.1.3, 1.1.1.70
   H2O + NAD + 5-Hydroxyindoleacetaldehyde ⇌ 2 H+ + NADH + 5-Hydroxyindoleacetate  (cytosol)
   Genes: BPNJPA_01710 or BPNJPA_01715 or BPNJPA_14555
   KEGG R04903; MetaNetX MNXR109205

18. N4-Acetylaminobutanal:NAD+ oxidoreductase, EC 1.2.1.3, 1.1.1.70
   H2O + NAD + N4-Acetylaminobutanal ⇌ 2 H+ + NADH + 4-Acetamidobutanoate  (cytosol)
   Genes: BPNJPA_01710 or BPNJPA_01715 or BPNJPA_14555
   KEGG R05050; MetaNetX MNXR101805

19. Chloroacetaldehyde:NAD+ oxidoreductase, EC 1.2.1.3, 1.1.1.70
   H2O + NAD + 2-Chloroethanal ⇌ 2 H+ + NADH + Chloroacetic acid  (cytosol)
   Genes: BPNJPA_01710 or BPNJPA_01715 or BPNJPA_14555
   KEGG R05286; MetaNetX MNXR109457

20. Aldehyde:NAD+ oxidoreductase, EC 1.2.1.3, 1.1.1.70
   H2O + NAD + Perillaldehyde ⇌ 2 H+ + NADH + Perillic acid  (cytosol)
   Genes: BPNJPA_01710 or BPNJPA_01715 or BPNJPA_14555
   KEGG R06366; MetaNetX MNXR110183

21. 1-octanal dehydrogenase (NAD+), EC 1.2.1.3, 1.1.1.70
   H2O + NAD + octanal ⇌ 2 H+ + NADH + octanoate  (cytosol)
   Genes: BPNJPA_01710 or BPNJPA_01715 or BPNJPA_14555
   MetaNetX MNXR95760

22. aldehyde dehydrogenase, putative / antiquitin, putative, EC 1.2.1.3, 1.1.1.70
   H2O + NADP + Acetaldehyde → 2 H+ + NADPH + Acetate  (cytosol)
   Genes: BPNJPA_01710 or BPNJPA_01715 or BPNJPA_14555

23. 3-Butyn-1-al:NAD+ oxidoreductase, EC 1.2.1.3, 1.1.1.70
   H2O + NAD + 3-Butyn-1-al ⇌ 2 H+ + NADH + 3-Butynoate  (cytosol)
   Genes: BPNJPA_01710 or BPNJPA_01715 or BPNJPA_14555

24. ALDEHYDE DEHYDROGENASE, EC 1.2.1.3, 1.1.1.70
   H2O + NAD + 2-Oxopropanal → Pyruvate + 2 H+ + NADH  (cytosol)
   Genes: BPNJPA_01710 or BPNJPA_01715 or BPNJPA_14555

Subsystem: limonene degradation IV (anaerobic)